Pathway: Sulfur cycle - Brevundimonas sp. NIBR11
KEGG pathway bren01320
Organism: Brevundimonas sp. NIBR11 (Prokaryotes > Bacteria > Alphaproteobacteria > Brevundimonas)
The steps and any description are KEGG's general ones. This genome's genes are matched to them by orthology.
Only part of this genome's gene assignments is listed here.
Class: Pathway map

## Reactions
- Sulfate => Adenylyl sulfate. ATP + Sulfate <=> Diphosphate + Adenylyl sulfate (R00529, EC 2.7.7.4). Catalysed by bifunctional enzyme CysN/CysC: cysNC (KKHFBJBL_00315); sulfate adenylyltransferase subunit 2: cysD (KKHFBJBL_00314).
- Adenylyl sulfate => 3'-Phosphoadenylyl sulfate. ATP + Adenylyl sulfate <=> ADP + 3'-Phosphoadenylyl sulfate (R00509, EC 2.7.1.25). Catalysed by bifunctional enzyme CysN/CysC: cysNC.
- Hydrogen sulfide => L-Cysteine. O-Acetyl-L-serine + Hydrogen sulfide <=> L-Cysteine + Acetate (R00897, EC 2.5.1.47). Catalysed by cysteine synthase: cysK1 (KKHFBJBL_00455), cysK (KKHFBJBL_02187).

## Modules complete in this genome
- Cysteine biosynthesis, serine => cysteine (M00021)
